P1_B7 (Mvgnu/glyclact): Pyruvate metabolism
Organism: an organism or community that the file does not name
18 reactions and 35 genes.
The model file names no subsystems; reactions are grouped by the subsystem or pathway that their identifiers have in BiGG, VMH, KEGG or MetaCyc, so a group may be only a fragment of its pathway.

1. Acetate kinase, EC 2.7.2.1, 2.7.2.15
   Acetate + ATP <-> Acetyl phosphate + ADP  (cytosol)
   Genes: OAECIDCC_00876 or OAECIDCC_01323 or OAECIDCC_02559
   Rhea 11352, 11353; KEGG R00315; MetaNetX MNXR95269

2. Phosphotransacetylase, EC 2.3.1.8
   Acetyl-CoA + Phosphate <-> Acetyl phosphate + CoA  (cytosol)
   Genes: OAECIDCC_00875 or OAECIDCC_02361
   Rhea 19521, 19522; KEGG R00230; MetaNetX MNXR103319

3. Acetyl-CoA synthetase, EC 6.2.1.1
   Acetate + ATP + CoA -> Acetyl-CoA + AMP + Diphosphate  (cytosol)
   Genes: OAECIDCC_03398
   Rhea 23176, 23177; KEGG R00235; MetaNetX MNXR95413

4. Acetaldehyde dehydrogenase (acetylating), EC 1.2.1.10
   Acetaldehyde + CoA + NAD+ <-> Acetyl-CoA + H+ + NADH  (cytosol)
   Genes: OAECIDCC_00356 or OAECIDCC_01645 or OAECIDCC_02109 or OAECIDCC_02364
   Rhea 23288, 23289; KEGG R00228; MetaNetX MNXR95210

5. Alcohol dehydrogenase (ethanol), EC 1.1.1.1, 1.1.1.71
   Ethanol + NAD+ <-> Acetaldehyde + H+ + NADH  (cytosol)
   Genes: OAECIDCC_00356 or OAECIDCC_01645 or OAECIDCC_01780 or OAECIDCC_02366 or OAECIDCC_03255
   Rhea 25290, 25291; KEGG R00754; MetaNetX MNXR95725

6. Aldose reductase (acetol)
   Acetol cytosol + H+ + NADPH -> (S)-Propane-1,2-diol + NADP+  (cytosol)
   Genes: OAECIDCC_00032
   MetaNetX MNXR95789

7. (S)-Malate:(acceptor) oxidoreductase, EC 1.1.5.4
   FAD + L-Malate -> FADH2 + Oxaloacetate  (cytosol)
   Genes: OAECIDCC_00952
   Rhea 31291, 31292; KEGG R01257; MetaNetX MNXR97508

8. Oxaloacetate decarboxylase, EC 1.1.1.38, 1.1.1.40, 4.1.1.3
   H+ + Oxaloacetate -> CO2 + Pyruvate  (cytosol)
   Genes: OAECIDCC_01324
   Rhea 15641, 15642; KEGG R00217; MetaNetX MNXR102097

9. D3AIBT
   D-3-Amino-isobutanoate + Pyruvate <-> 2-Methyl-3-oxopropanoate + L-Alanine  (cytosol)

10. D-lactate dehydrogenase, EC 1.1.1.28
   D-Lactate + NAD+ <-> H+ + NADH + Pyruvate  (cytosol)
   Genes: OAECIDCC_01039 or OAECIDCC_01757
   Rhea 16369, 16370; KEGG R00704; MetaNetX MNXR101037

11. Pyruvate formate lyase, EC 2.3.1.54
   CoA + Pyruvate -> Acetyl-CoA + Formate  (cytosol)
   Genes: OAECIDCC_01627 or (OAECIDCC_01943 and OAECIDCC_01944) or (OAECIDCC_02238 and OAECIDCC_04658) or (OAECIDCC_02560 and OAECIDCC_04658) or (OAECIDCC_03315 and OAECIDCC_03316) or (OAECIDCC_04658 and OAECIDCC_04659) or (OAECIDCC_02238 and OAECIDCC_04658 and OAECIDCC_04659)
   Rhea 11844, 11845; KEGG R00212; MetaNetX MNXR102514

12. Pyruvate flavodoxin oxidoreductase, EC 1.2.7.-, 1.2.7.1
   CoA + Flavodoxin (oxidized) - obsolete + H+ + Pyruvate -> Acetyl-CoA + CO2 + Flavodoxin (reduced) - obsolete  (cytosol)
   Genes: (OAECIDCC_01754 and OAECIDCC_02465) or (OAECIDCC_01754 and OAECIDCC_03867)
   KEGG R10866; MetaNetX MNXR102515

13. Pyruvate decarboxylase, EC 4.1.1.1
   H+ + Pyruvate -> Acetaldehyde + CO2  (cytosol)
   Genes: OAECIDCC_00806
   Rhea 45484, 45485; KEGG R00224; MetaNetX MNXR103379

14. Sodium transport out via ABC system, EC 3.6.3.15, 3.6.3.7
   ATP [cytosol] + H2O [cytosol] + Sodium [cytosol] -> ADP [cytosol] + H+ [cytosol] + Sodium [extracellular space] + Phosphate [cytosol]
   Genes: OAECIDCC_00558
   Rhea 14633, 14634; MetaNetX MNXR101802

15. GLYCS_I
   Reduced glutathione + Methylglyoxal -> (R)-S-Lactoylglutathione  (cytosol)
   Genes: OAECIDCC_02893

16. GLYCS_II
   H2O + (R)-S-Lactoylglutathione -> Reduced glutathione + H+ + L-Lactate  (cytosol)
   Genes: OAECIDCC_02164

17. MLG
   Reduced glutathione + H+ + Methylglyoxal -> S-lactoyl-glutathione  (cytosol)
   Genes: OAECIDCC_00340

18. SLGH
   H2O + S-lactoyl-glutathione -> Reduced glutathione + 2 H+ + D-Lactate  (cytosol)
   Genes: OAECIDCC_02893